HB (cumbof/muODE): poly(glycerol phosphate) wall teichoic acid biosynthesis
Organism: an organism or community that the file does not name
15 reactions and 9 genes.

- H2O + ATP -> Phosphate + H+ + ADP in the cytosol. ATP phosphohydrolase (protein-secreting) (EC 7.1.2.2), encoded by DS996841_1_611 or DS996845_1_37 or DS996842_1_305 or DS996843_1_55.
- 45 CDPglycerol + N-Acetyl-beta-D-mannosaminyl-1,4-N-acetyl-D- glucosaminyldiphosphoundecaprenol <-> 45 H+ + 45 CMP + Prenol-45n teichoic acid in the cytosol. CDP-glycerol:poly(glycerophosphate) glycerophosphotransferase (EC 2.7.8.12), encoded by DS996845_1_96 or DS996845_1_97.
- Prenol-45n teichoic acid + Peptidoglycan polymer (n-1 subunits) <-> H+ + Undecaprenylphosphate + glycerol teichoic acid (n=45), linked, unsubstituted in the cytosol. Teichoic acid (unsubstituted) export (EC 7.5.2.4), encoded by DS996839_1_29 or DS996845_1_94.
- UDP-N-acetylglucosamine + Undecaprenylphosphate <-> UMP + Undecaprenyl diphospho N-acetyl-glucosamine in the cytosol. UDP-N-acetyl-D-glucosamine:undecaprenyl-phosphate N-acetyl-D-glucosamine phosphotransferase (EC 2.7.8.33), encoded by DS996850_1_129.
- Peptidoglycan polymer (n-1 subunits) + Prenol-45n teichoic acid-glucose substituted <-> H+ + Undecaprenylphosphate + glycerol teichoic acid (n=45), linked, glucose substituted in the cytosol. Teichoic acid (glucose substituted) export (EC 7.5.2.4), encoded by DS996839_1_29 or DS996845_1_94.
- Peptidoglycan polymer (n-1 subunits) + Prenol-45n teichoic acid-alanine substituted <-> H+ + Undecaprenylphosphate + glycerol teichoic acid (n=45), linked, D-ala substituted in the cytosol. Teichoic acid (D-alanine substituted) export (EC 7.5.2.4), encoded by DS996839_1_29 or DS996845_1_94.
- 24 CDPglycerol + Diglucosyl-1,2 dipalmitoylglycerol <-> 24 H+ + 24 CMP + Palmitoyllipoteichoic acid (n=24), linked, unsubstituted in the cytosol. palmitoyl-lipoteichoic acid synthesis (n=24), linked, unsubstituted (EC 2.7.8.12), encoded by DS996845_1_96 or DS996845_1_97.
- 24 CDPglycerol + Diglucosyl-1,2 dimyristoylglycerol <-> 24 H+ + 24 CMP + Myristoyllipoteichoic acid (n=24), linked, unsubstituted in the cytosol. myristoyl-lipoteichoic acid synthesis (n=24), linked, unsubstituted (EC 2.7.8.12), encoded by DS996845_1_96 or DS996845_1_97.
- 24 CDPglycerol + Diglucosyl-1,2 distearoylglycerol <-> 24 H+ + 24 CMP + Stearoyllipoteichoic acid (n=24), linked, unsubstituted in the cytosol. stearoyl-lipoteichoic acid synthesis (n=24), linked, unsubstituted (EC 2.7.8.12), encoded by DS996845_1_96 or DS996845_1_97.
- 24 CDPglycerol + Diglucosyl-1,2 diisoheptadecanoylglycerol <-> 24 H+ + 24 CMP + Isoheptadecanoyllipoteichoic acid (n=24), linked, unsubstituted in the cytosol. isoheptadecanoyl-lipoteichoic acid synthesis (n=24), linked, unsubstituted (EC 2.7.8.12), encoded by DS996845_1_96 or DS996845_1_97.
- 24 CDPglycerol + Diglucosyl-1,2 dianteisoheptadecanoylglycerol <-> 24 H+ + 24 CMP + Anteisoheptadecanoyllipoteichoic acid (n=24), linked, unsubstituted in the cytosol. anteisoheptadecanoyl-lipoteichoic acid synthesis (n=24), linked, unsubstituted (EC 2.7.8.12), encoded by DS996845_1_96 or DS996845_1_97.
- 24 CDPglycerol + Diglucosyl-1,2 diisotetradecanoylglycerol <-> 24 H+ + 24 CMP + Isotetradecanoyllipoteichoic acid (n=24), linked, unsubstituted in the cytosol. isotetradecanoyl-lipoteichoic acid synthesis (n=24), linked, unsubstituted (EC 2.7.8.12), encoded by DS996845_1_96 or DS996845_1_97.
- 24 CDPglycerol + Diglucosyl-1,2 diisopentadecanoylglycerol <-> 24 H+ + 24 CMP + Isopentadecanoyllipoteichoic acid (n=24), linked, unsubstituted in the cytosol. isopentadecanoyl-lipoteichoic acid synthesis (n=24), linked, unsubstituted (EC 2.7.8.12), encoded by DS996845_1_96 or DS996845_1_97.
- 24 CDPglycerol + Diglucosyl-1,2 dianteisopentadecanoylglycerol <-> 24 H+ + 24 CMP + Anteisopentadecanoyllipoteichoic acid (n=24), linked, unsubstituted in the cytosol. anteisopentadecanoyl-lipoteichoic acid synthesis (n=24), linked, unsubstituted (EC 2.7.8.12), encoded by DS996845_1_96 or DS996845_1_97.
- 24 CDPglycerol + Diglucosyl-1,2 diisohexadecanoylglycerol <-> 24 H+ + 24 CMP + Isohexadecanoyllipoteichoic acid (n=24), linked, unsubstituted in the cytosol. isohexadecanoyl-lipoteichoic acid synthesis (n=24), linked, unsubstituted (EC 2.7.8.12), encoded by DS996845_1_96 or DS996845_1_97.